A KEGG organism pathway
Organism: Alteromonas australica DE170 (Prokaryotes > Bacteria > other Gammaproteobacteria > Alteromonas)
The steps and any description are KEGG's general ones. This genome's genes are matched to them by orthology.

[Interactions and regulation (reference wiring, genes placed by orthology)]
  C18G peptide activates EP12_07335 [phoQ].
  EP12_07335 [phoQ] activates EP12_07340 [phoP].
  EP12_05535 [sapA] binds EP12_05530 [sapB].
  EP12_05520 [sapD] binds EP12_05530 [sapB].
  EP12_02475 [cpxR] induces expression of EP12_04005 [degP], EP12_03435 [dsbA] and EP12_03330 [PPIA].
  EP12_00880 [acrA]/EP12_03490 [acrA] binds EP12_00885 [acrB]/EP12_03495 [acrB].
  The complex of EP12_00880 [acrA]/EP12_03490 [acrA] + EP12_00885 [acrB]/EP12_03495 [acrB] binds tolC.
  EP12_04885 [lpxA] activates KDO2-lipid A.

[Genes]
  EP12_07335: histidine kinase [K07637; EC 2.7.13.3]
  EP12_07340: transcriptional regulator [K07660]
  EP12_01505: hydrolase [K03760; EC 2.7.8.43]
  EP12_05535: peptide ABC transporter substrate-binding protein [K19226]
  EP12_05530: peptide ABC transporter permease [K19227]
  EP12_05525: peptide ABC transporter permease [K19228]
  EP12_05520: peptide ABC transporter ATP-binding protein [K19229]
  EP12_02475: chemotaxis protein CheY [K07662]
  EP12_04005: serine endoprotease DegQ [K04771; EC 3.4.21.107]
  EP12_03435: DSBA oxidoreductase [K03673; EC 1.8.4.15]
  EP12_03330: peptidylprolyl isomerase [K03767; EC 5.2.1.8]
  EP12_00880: acriflavin resistance protein [K03585]
  EP12_03490: hemolysin D [K03585]
  EP12_00885: multidrug transporter [K18138]
  EP12_03495: multidrug transporter AcrB [K18138]
  tolC (EP12_03245): outer membrane channel protein [K12340]
  EP12_04885: UDP-N-acetylglucosamine acyltransferase [K00677; EC 2.3.1.129]

Name of this pathway: Cationic antimicrobial peptide (CAMP) resistance - Alteromonas australica DE170
KEGG pathway aaus01503
Class: Human Diseases > Drug resistance: antimicrobial
